Vitamins and Cofactor Biosynthesis in an organism or community that the file does not name
Subsystem of ModelinRefCondition_uagmda_c (bgoli/cbmpy-dev), a genome-scale metabolic model of an organism or community that the file does not name. It holds 4 reactions.
The model file names no subsystems; reactions are grouped by the subsystem or pathway that their identifiers have in BiGG, VMH, KEGG or MetaCyc, so a group may be only a fragment of its pathway.

reaction | equation | compartment | EC | gene rule | PMID
cob(II)yrinic acid a,c-diamide reductase | Nicotinamide adenine dinucleotide - reduced + 2 Cob(II)yrinate a,c diamide => H+ + Nicotinamide adenine dinucleotide + 2 Cob(I)yrinate a,c diamide | cytosol | - | - | -
phosphopantothenate-cysteine ligase | CTP + L-Cysteine + D-4'-Phosphopantothenate => H+ + Phosphate + CDP + N-((R)-4-Phosphopantothenoyl)-L-cysteine | cytosol | 6.3.2.5 | - | -
adenosylcobinamide-phosphate synthase | ATP + Adenosyl cobyrinate hexaamide, Adenosylcobyric acid + D-1-Aminopropan-2-ol O-phosphate => ADP + H+ + Adenosyl cobinamide phosphate + Phosphate | cytosol | 6.3.1.10 | - | -
adenosylcobinamide-phosphate synthase | ATP + Adenosyl cobyrinate hexaamide, Adenosylcobyric acid + 1-Aminopropan-2-ol => ADP + H+ + Phosphate + Adenosyl cobinamide | cytosol | 6.3.1.10 | - | -